# One carbon pool by folate - Mesorhizobium sp. AaZ16
KEGG pathway meaa00670
Organism: Mesorhizobium sp. AaZ16 (Prokaryotes > Bacteria > Alphaproteobacteria > Mesorhizobium)
Genes are placed on KEGG's reference pathway by orthology. The organism may not use every step.
Class: Metabolism > Metabolism of cofactors and vitamins

C1-unit interconversion, prokaryotes (module M00140, complete in this genome)
Step 1: Tetrahydrofolate <=> 5,10-Methylenetetrahydrofolate. 5,10-Methylenetetrahydrofolate + Glycine + H2O <=> Tetrahydrofolate + L-Serine (R00945, EC 2.1.2.1). Catalysed by glycine hydroxymethyltransferase: glyA (ACG873_08500), glyA (ACG873_32430).
Step 2: 5,10-Methylenetetrahydrofolate <=> 5,10-Methenyltetrahydrofolate. 5,10-Methylenetetrahydrofolate + NADP+ <=> 5,10-Methenyltetrahydrofolate + NADPH (R01220, EC 1.5.1.5). Catalysed by methylenetetrahydrofolate dehydrogenase (NADP+) / methenyltetrahydrofolate cyclohydrolase: ACG873_30540.
Step 3: 5,10-Methenyltetrahydrofolate <=> 10-Formyltetrahydrofolate. 5,10-Methenyltetrahydrofolate + H2O <=> 10-Formyltetrahydrofolate + H+ (R01655, EC 3.5.4.9). Catalysed by methylenetetrahydrofolate dehydrogenase (NADP+) / methenyltetrahydrofolate cyclohydrolase: ACG873_30540.
Step 4: 10-Formyltetrahydrofolate <=> Tetrahydrofolate. Tetrahydrofolate + Formate + ATP <=> ADP + Orthophosphate + 10-Formyltetrahydrofolate (R00943, EC 6.3.4.3). Catalysed by formate--tetrahydrofolate ligase: ACG873_18575.

Betaine biosynthesis, choline => betaine (module M00555, complete in this genome)
Step 1: Choline => Betaine aldehyde. Choline + Acceptor <=> Betaine aldehyde + Reduced acceptor (R01025, EC 1.1.99.1). Catalysed by choline dehydrogenase: betA (ACG873_05665).
Step 2: Betaine aldehyde => Betaine. Betaine aldehyde + NAD+ + H2O <=> Betaine + NADH + 2 H+ (R02565, EC 1.2.1.8). Catalysed by betaine-aldehyde dehydrogenase: betB (ACG873_05660). Alternatively: Betaine aldehyde + NADP+ + H2O <=> Betaine + NADPH + 2 H+ (R02566, EC 1.2.1.8). Catalysed by betaine-aldehyde dehydrogenase: betB.

Methionine degradation (module M00035, partly present)
Step 1: L-Methionine => S-Adenosyl-L-methionine. Orthophosphate + Diphosphate + S-Adenosyl-L-methionine <=> ATP + L-Methionine + H2O (R00177, EC 2.5.1.6). Catalysed by S-adenosylmethionine synthetase: metK (ACG873_27985), metK (ACG873_32425).
Step 2: S-Adenosyl-L-methionine => S-Adenosyl-L-homocysteine. Reaction R04858. No gene is listed for this step.
Step 3: S-Adenosyl-L-homocysteine => L-Homocysteine. S-Adenosyl-L-homocysteine + H2O <=> Adenosine + L-Homocysteine (R00192, EC 3.13.2.1). Catalysed by adenosylhomocysteinase: ahcY (ACG873_24370).
Step 4: L-Serine + L-Homocysteine => L-Cystathionine. Reaction R01290. No gene is listed for this step.

Further reactions
  N,N-Dimethylglycine => Sarcosine. N,N-Dimethylglycine + Tetrahydrofolate + Electron-transferring flavoprotein <=> Sarcosine + 5,10-Methylenetetrahydrofolate + Reduced electron-transferring flavoprotein (R01565, EC 1.5.8.4). Catalysed by dimethylglycine dehydrogenase: ACG873_14280, ACG873_14575, ACG873_16035.
  L-Cystathionine => L-Cysteine. L-Cystathionine + H2O <=> L-Cysteine + Ammonia + 2-Oxobutanoate (R01001, EC 4.4.1.1). Catalysed by cystathionine gamma-lyase: ACG873_15790.
  5-Methyltetrahydrofolate <=> Tetrahydrofolate. 5-Methyltetrahydrofolate + L-Homocysteine <=> Tetrahydrofolate + L-Methionine (R00946, EC 2.1.1.13). Catalysed by 5-methyltetrahydrofolate--homocysteine methyltransferase: bmt (ACG873_14310), ACG873_14395.
  Tetrahydrofolate <=> 5,10-Methylenetetrahydrofolate. [Protein]-S8-aminomethyldihydrolipoyllysine + Tetrahydrofolate <=> Dihydrolipoylprotein + 5,10-Methylenetetrahydrofolate + Ammonia (R04125, EC 2.1.2.10). Catalysed by glycine cleavage system T protein (aminomethyltransferase): gcvT (ACG873_09600), ACG873_21335.
  5,10-Methylenetetrahydrofolate <=> Dihydrofolate. dUMP + 5,10-Methylenetetrahydrofolate <=> Dihydrofolate + dTMP (R02101, EC 2.1.1.45). Catalysed by thymidylate synthase: ACG873_15440.
  Dihydrofolate <=> Tetrahydrofolate. Tetrahydrofolate + NAD+ <=> Dihydrofolate + NADH + H+ (R00936, EC 1.5.1.3). Catalysed by dihydrofolate reductase: ACG873_15435.
  Dihydrofolate <=> Tetrahydrofolate. Tetrahydrofolate + NADP+ <=> Dihydrofolate + NADPH + H+ (R00939, EC 1.5.1.3). Catalysed by dihydrofolate reductase: ACG873_15435.
  5,10-Methylenetetrahydrofolate => 5-Methyltetrahydrofolate. 5-Methyltetrahydrofolate + NAD+ <=> 5,10-Methylenetetrahydrofolate + NADH + H+ (R07168, EC 1.5.1.54). Catalysed by methylenetetrahydrofolate reductase (NADH): ACG873_14390, metF (ACG873_15860).
  5,10-Methenyltetrahydrofolate => Folinic acid. Folinic acid <=> 5,10-Methenyltetrahydrofolate + H2O (R02300, EC 2.1.2.10). Catalysed by glycine cleavage system T protein (aminomethyltransferase): gcvT, ACG873_21335.
  Folinic acid => 5,10-Methenyltetrahydrofolate. ATP + Folinic acid + H+ <=> ADP + Orthophosphate + 5,10-Methenyltetrahydrofolate (R02301, EC 6.3.3.2). Catalysed by 5-formyltetrahydrofolate cyclo-ligase: ACG873_09115, ACG873_22560.
  5,10-Methenyltetrahydrofolate => Tetrahydrofolate. 5'-Phosphoribosylglycinamide + 5,10-Methenyltetrahydrofolate + H2O <=> 5'-Phosphoribosyl-N-formylglycinamide + Tetrahydrofolate (R04326, EC 2.1.2.2). Catalysed by phosphoribosylglycinamide formyltransferase 1: purN (ACG873_07105).
  10-Formyltetrahydrofolate => Tetrahydrofolate. 10-Formyltetrahydrofolate + H2O <=> Formate + Tetrahydrofolate (R00944, EC 3.5.1.10). Catalysed by formyltetrahydrofolate deformylase: purU (ACG873_21120).
  10-Formyltetrahydrofolate <=> Tetrahydrofolate. 10-Formyltetrahydrofolate + 5'-Phosphoribosylglycinamide <=> Tetrahydrofolate + 5'-Phosphoribosyl-N-formylglycinamide (R04325, EC 2.1.2.2). Catalysed by phosphoribosylglycinamide formyltransferase 1: purN.
  10-Formyltetrahydrofolate <=> Tetrahydrofolate. 10-Formyltetrahydrofolate + 1-(5'-Phosphoribosyl)-5-amino-4-imidazolecarboxamide <=> Tetrahydrofolate + 1-(5'-Phosphoribosyl)-5-formamido-4-imidazolecarboxamide (R04560, EC 2.1.2.3). Catalysed by phosphoribosylaminoimidazolecarboxamide formyltransferase / IMP cyclohydrolase: purH (ACG873_23090).
  Folate => Tetrahydrofolate. Tetrahydrofolate + 2 NAD+ <=> Folate + 2 NADH + 2 H+ (R00937, EC 1.5.1.3). Catalysed by dihydrofolate reductase: ACG873_15435.
  Folate => Tetrahydrofolate. Tetrahydrofolate + 2 NADP+ <=> Folate + 2 NADPH + 2 H+ (R00940, EC 1.5.1.3). Catalysed by dihydrofolate reductase: ACG873_15435.
  Folate <=> Dihydrofolate. Dihydrofolate + NAD+ <=> Folate + NADH + H+ (R02235, EC 1.5.1.3). Catalysed by dihydrofolate reductase: ACG873_15435.
  Folate <=> Dihydrofolate. Dihydrofolate + NADP+ <=> Folate + NADPH + H+ (R02236, EC 1.5.1.3). Catalysed by dihydrofolate reductase: ACG873_15435.

Other genes on the map
  lpdA (ACG873_10780): (GenBank) dihydrolipoyl dehydrogenase [K00382; EC 1.8.1.4]
  lpdA (ACG873_23660): (GenBank) dihydrolipoyl dehydrogenase [K00382; EC 1.8.1.4]
  gcvH (ACG873_09595): (GenBank) glycine cleavage system protein GcvH [K02437]

Modules complete in this genome
  C1-unit interconversion, prokaryotes (M00140)
  Betaine biosynthesis, choline => betaine (M00555)
